One subsystem of Path2Models BMID000000140841, a genome-scale metabolic model of Macrococcus caseolyticus (strain JCSC5402): 1 reaction and 1 gene.
The model assigns no subsystems; reactions are grouped by the KEGG pathway of their KEGG reaction, so a group may be only a fragment of its pathway. Arrows are two-way because the pipeline did not curate directions.

1. Linoleoyl-CoA,hydrogen-donor:oxygen oxidoreductase, EC 1.14.19.-, 1.14.19.3
   2 H2O + gamma-linolenate + an oxidized electron acceptor <-> AH2 + linoleate + dioxygen  (intracellular)
   Genes: MetaCyc_GI03_156_MONOMER

Subsystem: Linoleic acid metabolism